One subsystem of KBase model GCF_000250675.2, a genome-scale metabolic model of Nocardia brasiliensis ATCC 700358: 7 reactions and 48 genes.
The model file names no subsystems; reactions are grouped by the subsystem or pathway that their identifiers have in BiGG, VMH, KEGG or MetaCyc, so a group may be only a fragment of its pathway.

- NAD + (S)-3-Hydroxybutyryl-CoA <-> NADH + H+ + Acetoacetyl-CoA in the cytosol. (S)-3-Hydroxybutanoyl-CoA:NAD+ oxidoreductase (EC 1.1.1.211, 1.1.1.35), encoded by O3I_RS00360 and O3I_RS01425 and O3I_RS22930 and O3I_RS03995 and O3I_RS39290. KEGG R01975.
- 2 Acetyl-CoA <-> CoA + Acetoacetyl-CoA in the cytosol. Acetyl-CoA:acetyl-CoA C-acetyltransferase (EC 2.3.1.9), encoded by O3I_RS01420 or (O3I_RS41835 and O3I_RS35205 and O3I_RS40770 and O3I_RS32805 and O3I_RS05310 and O3I_RS03990 and O3I_RS06445 and O3I_RS14200 and O3I_RS36650 and O3I_RS14210 and O3I_RS02925 and O3I_RS14495 and O3I_RS03445 and O3I_RS02840 and O3I_RS41300) or (O3I_RS41835 and O3I_RS40770 and O3I_RS35205 and O3I_RS32805 and O3I_RS03990 and O3I_RS36650 and O3I_RS06445 and O3I_RS14200 and O3I_RS14495 and O3I_RS02840 and O3I_RS41300). KEGG R00238.
- NADH + H+ + (2E)-Octenoyl-CoA -> NAD + Octanoyl-CoA in the cytosol. acyl-CoA dehydrogenase (octanoyl-CoA), encoded by O3I_RS19435.
- NADH + H+ + (2E)-Tetradecenoyl-CoA -> NAD + Myristoyl-CoA in the cytosol. acyl-CoA dehydrogenase (tetradecanoyl-CoA), encoded by O3I_RS19435.
- (S)-3-Hydroxybutyryl-CoA <-> (R)-3-Hydroxybutanoyl-CoA in the cytosol. (S)-3-Hydroxybutanoyl-CoA 3-epimerase (EC 5.1.2.3), encoded by O3I_RS01425 and O3I_RS03995. KEGG R03276.
- (S)-3-Hydroxybutyryl-CoA <-> H2O + Crotonyl-CoA in the cytosol. (S)-3-Hydroxybutanoyl-CoA hydro-lyase (EC 4.2.1.-, 4.2.1.17, 4.2.1.55), encoded by O3I_RS31750 and O3I_RS26700 and O3I_RS03845 and O3I_RS02960 and O3I_RS32970 and O3I_RS16220 and O3I_RS10835 and O3I_RS35655 and O3I_RS40695 and O3I_RS10190 and O3I_RS02810 and O3I_RS20940 and O3I_RS25485 and O3I_RS31755 and O3I_RS37890 and O3I_RS29550 and O3I_RS07315 and O3I_RS32370 and O3I_RS05535 and O3I_RS40690 and O3I_RS14835 and O3I_RS33790 and O3I_RS29190 and O3I_RS32965. KEGG R03026.
- Crotonyl-CoA + FADH2 -> FAD + H+ + Butyryl-CoA in the cytosol. Butanoyl-CoA:oxygen 2-oxidoreductase (EC 1.3.3.6, 1.3.8.1, 1.3.99.-), encoded by O3I_RS38115 and O3I_RS40100. KEGG R01175.

Genes: O3I_RS00360, O3I_RS01425, O3I_RS22930, O3I_RS03995, O3I_RS39290, O3I_RS01420, O3I_RS41835, O3I_RS35205, O3I_RS40770, O3I_RS32805, O3I_RS05310, O3I_RS03990, O3I_RS06445, O3I_RS14200, O3I_RS36650, O3I_RS14210, O3I_RS02925, O3I_RS14495, O3I_RS03445, O3I_RS02840, O3I_RS41300, O3I_RS19435, O3I_RS38115, O3I_RS40100, O3I_RS31750, O3I_RS26700, O3I_RS03845, O3I_RS02960, O3I_RS32970, O3I_RS16220, O3I_RS10835, O3I_RS35655, O3I_RS40695, O3I_RS10190, O3I_RS02810, O3I_RS20940, O3I_RS25485, O3I_RS31755, O3I_RS37890, O3I_RS29550, O3I_RS07315, O3I_RS32370, O3I_RS05535, O3I_RS40690, O3I_RS14835, O3I_RS33790, O3I_RS29190, O3I_RS32965

Subsystem: Fatty Acid Degradation